Valine, leucine and isoleucine degradation in Christiangramia forsetii KT0803
Subsystem of Gramella_0 (cgj-tang/MAMBO_MCMC_run), a genome-scale metabolic model of Christiangramia forsetii KT0803. It holds 24 reactions and 15 genes.
The model file names no subsystems; reactions are grouped by the subsystem or pathway that their identifiers have in BiGG, VMH, KEGG or MetaCyc, so a group may be only a fragment of its pathway.

- ATP + Propionyl-CoA + H2CO3 -> ADP + Phosphate + H+ + D-methylmalonyl-CoA in the cytosol_0. Propanoyl-CoA:carbon-dioxide ligase (ADP-forming) (EC 6.4.1.3), encoded by fig|411154.11.peg.935.
- L-methylmalonyl-CoA <-> D-methylmalonyl-CoA in the cytosol_0. Methylmalonyl CoA epimerase (EC 5.1.99.1), encoded by fig|411154.11.peg.2998.
- NAD + 2-methyl-3-hydroxy-butyryl-CoA <-> NADH + H+ + 2-Methylacetoacetyl-CoA in the cytosol_0. (2S,3S)-3-hydroxy-2-methylbutanoyl-CoA:NAD+ oxidoreductase (EC 1.1.1.178, 1.1.1.35), encoded by ((fig|411154.11.peg.1007) and (fig|411154.11.peg.1007)) or (fig|411154.11.peg.1007).
- Acetyl-CoA + Propionyl-CoA <-> CoA + 2-Methylacetoacetyl-CoA in the cytosol_0. acetyl CoA propanoyl CoA 2 C acetyltransferase (EC 2.3.1.16, 2.3.1.9), encoded by (fig|411154.11.peg.1272) or (fig|411154.11.peg.1005).
- Dihydrolipoamide + Isobutyryl-CoA <-> CoA + S-(2-Methylpropionyl)-dihydrolipoamide in the cytosol_0. 2 methylpropanoyl CoA enzyme N6 dihydrolipoyllysine S 2 methylpropanoyltransferase (EC 2.3.1.168), encoded by fig|411154.11.peg.2172.
- Lipoamide + 2-Methyl-1-hydroxypropyl-TPP <-> TPP + S-(2-Methylpropionyl)-dihydrolipoamide in the cytosol_0. rxn07431 (EC 1.2.4.4), encoded by ((fig|411154.11.peg.1558) or (fig|411154.11.peg.1993)) and ((fig|411154.11.peg.1558) or (fig|411154.11.peg.1993)).
- TPP + H+ + 3MOP -> CO2 + 2-Methyl-1-hydroxybutyl-TPP in the cytosol_0. rxn07434 (EC 1.2.4.4), encoded by ((fig|411154.11.peg.1558) or (fig|411154.11.peg.1993)) and ((fig|411154.11.peg.1993) or (fig|411154.11.peg.1558)).
- Lipoamide + 2-Methyl-1-hydroxybutyl-TPP <-> TPP + S-(2-Methylbutanoyl)-dihydrolipoamide-E in the cytosol_0. rxn07435 (EC 1.2.4.4), encoded by ((fig|411154.11.peg.1993) or (fig|411154.11.peg.1558)) and ((fig|411154.11.peg.1558) or (fig|411154.11.peg.1993)).
- Lipoamide + 3-Methyl-1-hydroxybutyl-TPP <-> TPP + S-(3-Methylbutanoyl)-dihydrolipoamide-E in the cytosol_0. rxn07433 (EC 1.2.4.4), encoded by ((fig|411154.11.peg.1993) or (fig|411154.11.peg.1558)) and ((fig|411154.11.peg.1993) or (fig|411154.11.peg.1558)).
- TPP + H+ + 3-Methyl-2-oxobutanoate -> CO2 + 2-Methyl-1-hydroxypropyl-TPP in the cytosol_0. rxn07430 (EC 1.2.4.4), encoded by ((fig|411154.11.peg.1558) or (fig|411154.11.peg.1993)) and ((fig|411154.11.peg.1558) or (fig|411154.11.peg.1993)).
- TPP + H+ + 4MOP -> CO2 + 3-Methyl-1-hydroxybutyl-TPP in the cytosol_0. rxn07432 (EC 1.2.4.4), encoded by ((fig|411154.11.peg.1558) or (fig|411154.11.peg.1993)) and ((fig|411154.11.peg.1558) or (fig|411154.11.peg.1993)).
- Dihydrolipoamide + Isovaleryl-CoA <-> CoA + S-(3-Methylbutanoyl)-dihydrolipoamide-E in the cytosol_0. 3 methylbutanoyl CoA enzyme N6 dihydrolipoyllysine S 3 methylbutanoyltransferase (EC 2.3.1.168), encoded by fig|411154.11.peg.2172.
- Dihydrolipoamide + 2-Methylbutyryl-CoA <-> CoA + S-(2-Methylbutanoyl)-dihydrolipoamide-E in the cytosol_0. S 2 methylbutanoyl CoA enzyme N6 dihydrolipoyllysine S 2 methylbutanoyltransferase (EC 2.3.1.168), encoded by fig|411154.11.peg.2172.
- HMG-CoA <-> H2O + 3-Methylglutaconyl-CoA in the cytosol_0. S 3 Hydroxy 3 methylglutaryl CoA hydro lyase trans 3 methylglutaconyl CoA forming (EC 4.2.1.18), encoded by (fig|411154.11.peg.3247) or (fig|411154.11.peg.3247).
- ATP + H2CO3 + Dimethylacryloyl-CoA <-> ADP + Phosphate + H+ + 3-Methylglutaconyl-CoA in the cytosol_0. 3-Methylcrotonoyl-CoA:carbon-dioxide ligase (ADP-forming) (EC 6.4.1.4), encoded by unknown gene and (fig|411154.11.peg.2225).
- 2-Oxoglutarate + L-Isoleucine <-> L-Glutamate + 3MOP in the cytosol_0. L-Isoleucine:2-oxoglutarate aminotransferase (EC 2.6.1.42), encoded by fig|411154.11.peg.482.
- 2-Oxoglutarate + L-Valine <-> L-Glutamate + 3-Methyl-2-oxobutanoate in the cytosol_0. L-Valine:2-oxoglutarate aminotransferase (EC 2.6.1.42, 2.6.1.6), encoded by fig|411154.11.peg.482.
- 2-Oxoglutarate + L-Leucine <-> L-Glutamate + 4MOP in the cytosol_0. L-Leucine:2-oxoglutarate aminotransferase (EC 2.6.1.42, 2.6.1.6, 2.6.1.67), encoded by fig|411154.11.peg.482.
- H2O + NAD + L-Leucine <-> NADH + NH3 + H+ + 4MOP in the cytosol_0. L-leucine:NAD+ oxidoreductase(deaminating) (EC 1.4.1.9), encoded by fig|411154.11.peg.2437.
- H2O + NAD + L-Valine <-> NADH + NH3 + H+ + 3-Methyl-2-oxobutanoate in the cytosol_0. L-Valine:NAD+ oxidoreductase(deaminating) (EC 1.4.1.-, 1.4.1.23, 1.4.1.9), encoded by fig|411154.11.peg.2437.
- H2O + Methacrylyl-CoA <-> (S)-3-Hydroxyisobutyryl-CoA in the cytosol_0. (S)-3-Hydroxyisobutyryl-CoA hydro-lyase (EC 4.2.1.17), encoded by fig|411154.11.peg.3098.
- 2-methyl-3-hydroxy-butyryl-CoA <-> H2O + Tiglyl-CoA in the cytosol_0. (2S,3S)-3-Hydroxy-2-methylbutanoyl-CoA hydro-liase (EC 4.2.1.17), encoded by (fig|411154.11.peg.3098) or (fig|411154.11.peg.1007).
- L-methylmalonyl-CoA <-> Succinyl-CoA in the cytosol_0. Methylmalonyl CoA CoA carbonylmutase (EC 5.4.99.2), encoded by fig|411154.11.peg.467.
- L-Leucine <-> L-beta-Leucine in the cytosol_0. (2S)-alpha-Leucine 2,3-aminomutase (EC 5.4.3.7), encoded by fig|411154.11.peg.2001.

Genes: fig|411154.11.peg.1558, fig|411154.11.peg.1993, fig|411154.11.peg.935, fig|411154.11.peg.1007, fig|411154.11.peg.2172, fig|411154.11.peg.3247, fig|411154.11.peg.482, fig|411154.11.peg.2437, fig|411154.11.peg.3098, fig|411154.11.peg.2998, fig|411154.11.peg.467, fig|411154.11.peg.2225, fig|411154.11.peg.2001, fig|411154.11.peg.1272, fig|411154.11.peg.1005